Organism: Mus musculus
Category: Metabolic
Propagated by homology from PW038610

Summary:
A triglyceride (TG, triacylglycerol, TAG, or triacylglyceride) is an ester derived from glycerol and three fatty acids. Triglycerides are the main constituents of body fat in humans and other animals, as well as vegetable fat. They are also present in the blood to enable the bidirectional transference of adipose fat and blood glucose from the liver, and are a major component of human skin oils. (Wikipedia) De novo biosynthesis of triglycerides is also known as the phosphatidic acid pathway, and it is mainly associated with the liver and adipose tissue. All membrane-localized enzymes are coloured dark green in the image. First, dihydroxyacetone phosphate (or glycerone phosphate) from glycolysis is used by the cytosolic enzyme glycerol-3-phosphate dehydrogenase [NAD(+)] to synthesize sn-glycerol 3-phosphate. Second, the mitochondrial outer membrane enzyme glycerol-3-phosphate acyltransferase esterifies an acyl-group to the sn-1 position of sn-glycerol 3-phosphate to form 1-acyl-sn-glycerol 3-phosphate (lysophosphatidic acid or LPA). The next three steps are localized to the endoplasmic reticulum membrane. The enzyme 1-acyl-sn-glycerol-3-phosphate acyltransferase converts LPA into phosphatidic acid (1,2-diacyl-sn-glycerol 3-phosphate) by esterifying an acyl-group to the sn-2 position of the glycerol backbone. Next, magnesium-dependent phosphatidate phosphatase catalyzes the conversion of phosphatidic acid into diacylglycerol. Last, the enzyme diacylglycerol O-acyltransferase synthesizes triacylglycerol from diacylglycerol and a fatty acyl-CoA.

Reactions among these elements:
1. Dihydroxyacetone phosphate + NADH => Glycerol 3-phosphate + NAD; enzyme: Glycerol-3-phosphate dehydrogenase [NAD(+)], cytoplasmic (Gpd1)
2. Octanoyl-CoA + Glycerol 3-phosphate => Coenzyme A + LysoPA(8:0/0:0); enzyme: Glycerol-3-phosphate acyltransferase (Gpam)
3. LysoPA(8:0/0:0) + Isooctadecanoyl-CoA => Coenzyme A + PA(8:0/i-18:0); enzyme: 1-Acyl-sn-glycerol-3-phosphate acyltransferase (Agpat2)
4. PA(8:0/i-18:0) + Water => DG(8:0/i-18:0/0:0) + Phosphate; enzyme: Phosphatidate phosphatase (Lpin1)
5. DG(8:0/i-18:0/0:0) + Anteisopentacosanoyl-CoA => TG(8:0/i-18:0/a-25:0) + Coenzyme A; enzyme: Diacylglycerol O-acyltransferase

Proteins:
Glycerol-3-phosphate dehydrogenase [NAD(+)], cytoplasmic (Gpd1, P13707)

Metabolites:
Anteisopentacosanoyl-CoA; Coenzyme A; DG(8:0/i-18:0/0:0); Dihydroxyacetone phosphate; Glycerol 3-phosphate; Hydrogen Ion; Isooctadecanoyl-CoA; LysoPA(8:0/0:0); NAD; NADH; Octanoyl-CoA; PA(8:0/i-18:0); Phosphate; TG(8:0/i-18:0/a-25:0); Water

Pathway: De Novo Triacylglycerol Biosynthesis TG(8:0/i-18:0/a-25:0) (PW147686)